One subsystem of Model Exported from COBRA Toolbox (emilpaulitz/PCM), a genome-scale metabolic model of Arabidopsis thaliana: 4 reactions and 1 gene.

1. (S)-4-Amino-5-oxopentanoate 4,5-aminomutase, EC 5.4.3.8
   S-4-Amino-5-oxopentanoate → 5-Aminolevulinate  (chloroplast)

2. porphobilinogen synthase, EC 4.2.1.24
   2 5-Aminolevulinate → 2 H2O, water + H+, proton + Porphobilinogen  (chloroplast)
   Genes: AXG93_2960s1030

3. uroporphyrinogen I synthetase d0, EC 2.5.1.61
   H2O, water + 4 Porphobilinogen → 4 Ammonia + Hydroxymethylbilane  (chloroplast)

4. URO-synthase_d0, EC 4.2.1.75
   Hydroxymethylbilane ⇌ H2O, water + Uroporphyrinogen_III  (chloroplast)

Subsystem: MetaCyc:tetrapyrrole biosynthesis I (from glutamate)